Spontaneous in an organism or community that the file does not name
Subsystem of merlinH99 (sysyboom/iCNG99), a genome-scale metabolic model of an organism or community that the file does not name. It holds 134 reactions and 2 genes.

1. N-Acetyl-D-glucosamino-1,5-lactone + H2O <=> N-Acetyl-D-glucosaminate, EC 1.1.3.29
   N-Acetyl-D-glucosamino-1,5-lactone + H2O <-> N-Acetyl-D-glucosaminate  (system)

2. N,N-Dihydroxy-L-aspartate <=> (2S)-2-Nitrosobutanedioate + H2O, EC 1.14.13.248
   N,N-Dihydroxy-L-aspartate <-> H2O + (2S)-2-Nitrosobutanedioate  (system)

3. 3,5-Dehydroshikimate <=> Gallate
   3,5-Dehydroshikimate <-> Gallate  (system)

4. Paspalic acid <=> Lysergic acid
   Paspalic acid <-> Lysergic acid  (system)

5. 5-[(4-Hydroxyphenyl)methyl]-3-imino-4,4-dimethylpyrrolidin-2-one + H2O <=> 5-[(4-Hydroxyphenyl)methyl]-4,4-dimethylpyrrolidine-2,3-dione + Ammonia, EC 1.4.3.26
   H2O + 5-[(4-Hydroxyphenyl)methyl]-3-imino-4,4-dimethylpyrrolidin-2-one <-> 5-[(4-Hydroxyphenyl)methyl]-4,4-dimethylpyrrolidine-2,3-dione + Ammonia  (system)

6. Hydroxyheme I <=> Heme A + H2O, EC 1.17.99.9
   Hydroxyheme I <-> H2O + Heme A  (system)

7. FMN-N5-oxide + NADH <=> FMN + H2O + NAD+ + H+, EC 1.14.14.22, 1.14.99.46
   FMN-N5-oxide + NADH <-> H+ + H2O + NAD+ + FMN  (system)

8. Fumiquinazoline C <=> Fumiquinazoline D
   Fumiquinazoline C <-> Fumiquinazoline D  (system)

9. 1-Carboxybiuret <=> Biuret + CO2
   1-Carboxybiuret <-> Biuret + CO2  (system)

10. 2,4-Dihydroxycinnamoyl-CoA <=> Umbelliferone + CoA
   2,4-Dihydroxycinnamoyl-CoA <-> Umbelliferone + CoA  (system)

11. 8alpha-Hydroxygermacra-1(10),4,11(13)-trien-12-oate <=> 8-epi-Inunolide + H2O, EC 1.14.14.170
   8alpha-Hydroxygermacra-1(10),4,11(13)-trien-12-oate <-> H2O + 8-epi-Inunolide  (system)

12. 6alpha,8beta-Dihydroxygermacra-1(10),4,11(13)-trien-12-oate <=> Eupatolide + H2O, EC 1.14.14.169
   6alpha,8beta-Dihydroxygermacra-1(10),4,11(13)-trien-12-oate <-> H2O + Eupatolide  (system)

13. Ammonia + HCO3- <=> Carbamate + H2O, EC 2.7.2.2
   HCO3- + Ammonia <-> Carbamate + H2O  (system)

14. Carbamate <=> Ammonia + CO2, EC 4.2.1.104, 3.5.1.110
   Carbamate <-> CO2 + Ammonia  (system)
   Genes: XP_012049487 or XP_012049488 or XP_012049487 or XP_012049488

15. (9Z,15Z)-(13S)-12,13-Epoxyoctadeca-9,11,15-trienoic acid + H2O <=> 9-Hydroxy-12-oxo-10(E),15(Z)-octadecadienoic acid
   (9Z,15Z)-(13S)-12,13-Epoxyoctadeca-9,11,15-trienoic acid + H2O <-> 9-Hydroxy-12-oxo-10(E),15(Z)-octadecadienoic acid  (system)

16. 6alpha-Hydroxygermacra-1(10),4,11(13)-trien-12-oate <=> Costunolide + H2O, EC 1.14.14.150
   6alpha-Hydroxygermacra-1(10),4,11(13)-trien-12-oate <-> H2O + Costunolide  (system)

17. Chanoclavine-I aldehyde + H+ <=> 6,8-Dimethyl-6,7,8,9-tetradehydroergoline + H2O
   H+ + Chanoclavine-I aldehyde <-> H2O + 6,8-Dimethyl-6,7,8,9-tetradehydroergoline  (system)

18. Dihydrochanoclavine-I aldehyde + H+ <=> 6,8-Dimethyl-6,7-didehydroergoline + H2O
   H+ + Dihydrochanoclavine-I aldehyde <-> H2O + 6,8-Dimethyl-6,7-didehydroergoline  (system)

19. S-Sulfinatoglutathione + H2O <=> Glutathione + Sulfite, EC 1.13.11.18
   H2O + S-Sulfinatoglutathione <-> Glutathione + Sulfite  (system)

20. 1-aci-Nitro-2-phenylethane + Glutathione <=> S-[(Z)-N-Hydroxy(phenyl)acetimidoyl]-L-glutathione + H2O, EC 1.14.14.45
   Glutathione + 1-aci-Nitro-2-phenylethane <-> H2O + S-[(Z)-N-Hydroxy(phenyl)acetimidoyl]-L-glutathione  (system)

21. Indole-3-acetaldoxime N-oxide + Glutathione <=> S-[(E)-N-Hydroxy(indol-3-yl)acetimidoyl]-L-glutathione + H2O, EC 1.14.14.45
   Glutathione + Indole-3-acetaldoxime N-oxide <-> H2O + S-[(E)-N-Hydroxy(indol-3-yl)acetimidoyl]-L-glutathione  (system)

22. Selenodiglutathione + Glutathione <=> Glutathioselenol + Glutathione disulfide
   Glutathione + Selenodiglutathione <-> Glutathione disulfide + Glutathioselenol  (system)

23. Selenite + 4 Glutathione + 2 H+ <=> Selenodiglutathione + Glutathione disulfide + 3 H2O
   4 Glutathione + Selenite + 2 H+ <-> Selenodiglutathione + 3 H2O + Glutathione disulfide  (system)

24. Glutathione + Formaldehyde <=> S-(Hydroxymethyl)glutathione, EC 4.4.1.22
   Glutathione + Formaldehyde <-> S-(Hydroxymethyl)glutathione  (system)

25. 7-(Dihydroxymethyl)bacteriochlorophyllide c <=> Bacteriochlorophyllide e + H2O, EC 1.17.98.2
   7-(Dihydroxymethyl)bacteriochlorophyllide c <-> H2O + Bacteriochlorophyllide e  (system)

26. 4'-O-Desmethylpapaveroxine <=> Narcotoline hemiacetal
   4'-O-Desmethylpapaveroxine <-> Narcotoline hemiacetal  (system)

27. (13S,14R)-1,8-Dihydroxy-13-O-acetyl-N-methylcanadine <=> 4'-O-Desmethyl-3-O-acetylpapaveroxine + H+
   (13S,14R)-1,8-Dihydroxy-13-O-acetyl-N-methylcanadine <-> H+ + 4'-O-Desmethyl-3-O-acetylpapaveroxine  (system)

28. (10aS)-10,10a-Dihydrophenazine-1-carboxylate <=> 5,10-Dihydrophenazine-1-carboxylate
   (10aS)-10,10a-Dihydrophenazine-1-carboxylate <-> 5,10-Dihydrophenazine-1-carboxylate  (system)

29. 5,10-Dihydrophenazine-1-carboxylate + Oxygen <=> Phenazine-1-carboxylate + Hydrogen peroxide
   5,10-Dihydrophenazine-1-carboxylate + Oxygen <-> Hydrogen peroxide + Phenazine-1-carboxylate  (system)

30. (5aS)-5,5a-Dihydrophenazine-1,6-dicarboxylate <=> 5,10-Dihydrophenazine-1,6-dicarboxylate
   (5aS)-5,5a-Dihydrophenazine-1,6-dicarboxylate <-> 5,10-Dihydrophenazine-1,6-dicarboxylate  (system)

31. 5,10-Dihydrophenazine-1,6-dicarboxylate + Oxygen <=> Phenazine-1,6-dicarboxylic acid + Hydrogen peroxide
   5,10-Dihydrophenazine-1,6-dicarboxylate + Oxygen <-> Phenazine-1,6-dicarboxylic acid + Hydrogen peroxide  (system)

32. (1R,6R)-1,4,5,5a,6,9-Hexahydrophenazine-1,6-dicarboxylate + Oxygen <=> (1R,10aS)-1,4,10,10a-Tetrahydrophenazine-1-carboxylate + Hydrogen peroxide + CO2
   (1R,6R)-1,4,5,5a,6,9-Hexahydrophenazine-1,6-dicarboxylate + Oxygen <-> Hydrogen peroxide + CO2 + (1R,10aS)-1,4,10,10a-Tetrahydrophenazine-1-carboxylate  (system)

33. (1R,10aS)-1,4,10,10a-Tetrahydrophenazine-1-carboxylate <=> (1R)-1,4,5,10-Tetrahydrophenazine-1-carboxylate
   (1R,10aS)-1,4,10,10a-Tetrahydrophenazine-1-carboxylate <-> (1R)-1,4,5,10-Tetrahydrophenazine-1-carboxylate  (system)

34. (1R)-1,4,5,10-Tetrahydrophenazine-1-carboxylate + Oxygen <=> 5,10-Dihydrophenazine + Hydrogen peroxide + CO2
   Oxygen + (1R)-1,4,5,10-Tetrahydrophenazine-1-carboxylate <-> Hydrogen peroxide + CO2 + 5,10-Dihydrophenazine  (system)

35. 5,10-Dihydrophenazine + Oxygen <=> Phenazine + Hydrogen peroxide
   5,10-Dihydrophenazine + Oxygen <-> Hydrogen peroxide + Phenazine  (system)

36. 6-Hydroxyferuloyl-CoA <=> Scopoletin + CoA
   6-Hydroxyferuloyl-CoA <-> Scopoletin + CoA  (system)

37. [Sulfur-carrier protein]-Gly-NH-CH2-C(O)-S-L-cysteine <=> [Sulfur-carrier protein]-Gly-Gly-L-Cys, EC 3.13.1.6
   [Sulfur-carrier protein]-Gly-NH-CH2-C(O)-S-L-cysteine <-> [Sulfur-carrier protein]-Gly-Gly-L-Cys  (system)

38. Epoxypheophorbide a + H2O <=> Red chlorophyll catabolite, EC 1.14.15.17
   H2O + Epoxypheophorbide a <-> Red chlorophyll catabolite  (system)

39. N-Methylmyosmine + H2O <=> Pseudooxynicotine
   H2O + N-Methylmyosmine <-> Pseudooxynicotine  (system)

40. Aurachin B + H2O <=> 3,4-Dihydroxy-2-methy-4-[(2E,6E)-farnesyl]-3,4-dihydroquinoline 1-oxide, EC 1.1.1.394
   H2O + Aurachin B <-> 3,4-Dihydroxy-2-methy-4-[(2E,6E)-farnesyl]-3,4-dihydroquinoline 1-oxide  (system)

41. 2-Aminobut-2-enoate <=> 2-Iminobutanoate, EC 4.3.1.19
   2-Aminobut-2-enoate <-> 2-Iminobutanoate  (system)

42. 2-Iminobutanoate + H2O <=> 2-Oxobutanoate + Ammonia, EC 3.5.99.10, 4.3.1.19
   2-Iminobutanoate + H2O <-> 2-Oxobutanoate + Ammonia  (system)

43. 2-Aminobut-2-enoate + H2O <=> 2-Oxobutanoate + Ammonia
   H2O + 2-Aminobut-2-enoate <-> 2-Oxobutanoate + Ammonia  (system)

44. Dehydroalanine <=> 2-Iminopropanoate, EC 4.1.99.1, 4.1.99.2, 4.3.1.17
   Dehydroalanine <-> 2-Iminopropanoate  (system)

45. 2-Iminopropanoate + H2O <=> Pyruvate + Ammonia, EC 4.1.99.1, 4.1.99.2, 3.5.99.10, 4.3.1.17
   H2O + 2-Iminopropanoate <-> Pyruvate + Ammonia  (system)

46. Dehydroalanine + H2O <=> Pyruvate + Ammonia
   H2O + Dehydroalanine <-> Pyruvate + Ammonia  (system)

47. 5-(N-Methyl-4,5-dihydro-1H-pyrrol-2-yl)pyridin-2-ol + H2O <=> 6-Hydroxypseudooxynicotine, EC 1.5.3.5, 1.5.3.6
   5-(N-Methyl-4,5-dihydro-1H-pyrrol-2-yl)pyridin-2-ol + H2O <-> 6-Hydroxypseudooxynicotine  (system)

48. dTDP-2,6-dideoxy-D-glycero-hex-2-enos-4-ulose <=> dTDP-3,4-dioxo-2,6-dideoxy-D-glucose, EC 4.2.1.159
   dTDP-2,6-dideoxy-D-glycero-hex-2-enos-4-ulose <-> dTDP-3,4-dioxo-2,6-dideoxy-D-glucose  (system)

49. Iminoarginine + H2O <=> 5-Guanidino-2-oxopentanoate + Ammonia, EC 1.4.99.6
   H2O + Iminoarginine <-> 5-Guanidino-2-oxopentanoate + Ammonia  (system)

50. 5-Formyl-2-furoate + H2O <=> 5-(Dihydroxymethyl)furan-2-carboxylate, EC 1.1.3.47
   H2O + 5-Formyl-2-furoate <-> 5-(Dihydroxymethyl)furan-2-carboxylate  (system)

51. Furan-2,5-dicarbaldehyde + H2O <=> 5-(Dihydroxymethyl)furan-2-carbaldehyde, EC 1.1.3.47
   H2O + Furan-2,5-dicarbaldehyde <-> 5-(Dihydroxymethyl)furan-2-carbaldehyde  (system)

52. 3alpha-Hydroxy-3,5-dihydromonacolin L acid <=> Monacolin L acid + H2O, EC 1.14.14.124
   3alpha-Hydroxy-3,5-dihydromonacolin L acid <-> H2O + Monacolin L acid  (system)

53. Iminoglycine + H2O <=> Glyoxylate + Ammonia, EC 1.4.3.19
   H2O + Iminoglycine <-> Glyoxylate + Ammonia  (system)

54. 2,4-Dichloro-2,5-dihydro-5-oxofuran-2-acetate <=> cis-2-Chloro-4-carboxymethylenebut-2-en-1,4-olide + Hydrochloric acid
   2,4-Dichloro-2,5-dihydro-5-oxofuran-2-acetate <-> Hydrochloric acid + cis-2-Chloro-4-carboxymethylenebut-2-en-1,4-olide  (system)

55. 2,4,5-Trichloro-2,5-cyclohexadiene-1-ol <=> 2,5-Dichlorophenol + Hydrochloric acid
   2,4,5-Trichloro-2,5-cyclohexadiene-1-ol <-> Hydrochloric acid + 2,5-Dichlorophenol  (system)

56. 1,2,4-Trichlorobenzene + Hydrochloric acid <=> 1,3,4,6-Tetrachloro-1,4-cyclohexadiene
   Hydrochloric acid + 1,2,4-Trichlorobenzene <-> 1,3,4,6-Tetrachloro-1,4-cyclohexadiene  (system)

57. 2-Chloro-2,5-dihydro-5-oxofuran-2-acetate <=> cis-4-Carboxymethylenebut-2-en-4-olide + Hydrochloric acid
   2-Chloro-2,5-dihydro-5-oxofuran-2-acetate <-> Hydrochloric acid + cis-4-Carboxymethylenebut-2-en-4-olide  (system)

58. L-Hydroxyarginine <=> Guanidine + (S)-1-Pyrroline-5-carboxylate + H2O, EC 1.14.20.7
   L-Hydroxyarginine <-> H2O + Guanidine + (S)-1-Pyrroline-5-carboxylate  (system)

59. Abieta-7,13-dien-18,18-diol <=> Abietal + H2O, EC 1.14.14.145
   Abieta-7,13-dien-18,18-diol <-> H2O + Abietal  (system)

60. (E)-Phenylacetaldoxime <=> (Z)-Phenylacetaldehyde oxime, EC 1.14.14.44
   (E)-Phenylacetaldoxime <-> (Z)-Phenylacetaldehyde oxime  (system)

61. (E)-2-Methylpropanal oxime <=> (Z)-2-Methylpropanal oxime, EC 1.14.14.41
   (E)-2-Methylpropanal oxime <-> (Z)-2-Methylpropanal oxime  (system)

62. (E)-2-Methylbutanal oxime <=> (Z)-2-Methylbutanal oxime, EC 1.14.14.41
   (E)-2-Methylbutanal oxime <-> (Z)-2-Methylbutanal oxime  (system)

63. 5-Oxo-1,2-campholide <=> [(1R)-2,2,3-Trimethyl-5-oxocyclopent-3-enyl]acetate
   5-Oxo-1,2-campholide <-> [(1R)-2,2,3-Trimethyl-5-oxocyclopent-3-enyl]acetate  (system)

64. Papaveroxine <=> Narcotine hemiacetal
   Papaveroxine <-> Narcotine hemiacetal  (system)

65. (2R,3R)-3-Methylglutamyl-5-semialdehyde-N6-lysine <=> L-Pyrrolysine + H2O
   (2R,3R)-3-Methylglutamyl-5-semialdehyde-N6-lysine <-> L-Pyrrolysine + H2O  (system)

66. (Z)-3-Ureidoacrylate peracid + NADH + H+ <=> Ureidoacrylate + NAD+ + H2O
   H+ + NADH + (Z)-3-Ureidoacrylate peracid <-> H2O + NAD+ + Ureidoacrylate  (system)

67. 9alpha-Hydroxyandrosta-1,4-diene-3,17-dione <=> 3-Hydroxy-9,10-secoandrosta-1,3,5(10)-triene-9,17-dione
   9alpha-Hydroxyandrosta-1,4-diene-3,17-dione <-> 3-Hydroxy-9,10-secoandrosta-1,3,5(10)-triene-9,17-dione  (system)

68. 1-(Methylnitrosoamino)-4-(3-pyridinyl)-1,4-butanediol <=> 5-(3-Pyridyl)-2-hydroxytetrahydrofuran + N-Nitrosomethanamine
   1-(Methylnitrosoamino)-4-(3-pyridinyl)-1,4-butanediol <-> 5-(3-Pyridyl)-2-hydroxytetrahydrofuran + N-Nitrosomethanamine  (system)

69. 4-Hydroxy-4-(methylnitrosoamino)-1-(3-pyridinyl)-1-butanone <=> 4-Oxo-1-(3-pyridyl)-1-butanone + N-Nitrosomethanamine
   4-Hydroxy-4-(methylnitrosoamino)-1-(3-pyridinyl)-1-butanone <-> 4-Oxo-1-(3-pyridyl)-1-butanone + N-Nitrosomethanamine  (system)

70. alpha-[3-[(Hydroxymethyl)nitrosoamino]propyl]-3-pyridinemethanol <=> alpha-[3-(Nitrosoamino)propyl]-3-pyridinemethanol + Formaldehyde
   alpha-[3-[(Hydroxymethyl)nitrosoamino]propyl]-3-pyridinemethanol <-> Formaldehyde + alpha-[3-(Nitrosoamino)propyl]-3-pyridinemethanol  (system)

71. Formaldehyde + Mycothiol <=> S-(Hydroxymethyl)mycothiol
   Formaldehyde + Mycothiol <-> S-(Hydroxymethyl)mycothiol  (system)

72. 4-[(Hydroxymethyl)nitrosoamino]-1-(3-pyridinyl)-1-butanone <=> 4-(Nitrosoamino)-1-(3-pyridinyl)-1-butanone + Formaldehyde
   4-[(Hydroxymethyl)nitrosoamino]-1-(3-pyridinyl)-1-butanone <-> 4-(Nitrosoamino)-1-(3-pyridinyl)-1-butanone + Formaldehyde  (system)

73. (4R)-7-Hydroxy-4-isopropenyl-7-methyl-2-oxo-oxepanone <=> (3R)-3-Isopropenyl-6-oxoheptanoate, EC 1.14.13.105
   (4R)-7-Hydroxy-4-isopropenyl-7-methyl-2-oxo-oxepanone <-> (3R)-3-Isopropenyl-6-oxoheptanoate  (system)

74. (4S)-7-Hydroxy-4-isopropenyl-7-methyl-2-oxo-oxepanone <=> (3S)-3-Isopropenyl-6-oxoheptanoate, EC 1.14.13.105
   (4S)-7-Hydroxy-4-isopropenyl-7-methyl-2-oxo-oxepanone <-> (3S)-3-Isopropenyl-6-oxoheptanoate  (system)

75. 4-Carboxy-2-hydroxy-6-methoxy-6-oxohexa-2,4-dienoate <=> 2-Pyrone-4,6-dicarboxylate + Methanol
   4-Carboxy-2-hydroxy-6-methoxy-6-oxohexa-2,4-dienoate <-> 2-Pyrone-4,6-dicarboxylate + Methanol  (system)

76. Trichloroethanol <=> Chloral
   Trichloroethanol <-> Chloral  (system)

77. C-13(2)-Carboxypyropheophorbide a <=> Pyropheophorbide a + CO2, EC 3.1.1.82
   C-13(2)-Carboxypyropheophorbide a <-> Pyropheophorbide a + CO2  (system)

78. 4,5-seco-Dopa <=> Betalamic acid + H2O
   4,5-seco-Dopa <-> Betalamic acid + H2O  (system)

79. Dopamine + Betalamic acid <=> Miraxanthin-V + H2O
   Betalamic acid + Dopamine <-> H2O + Miraxanthin-V  (system)

80. 2-Descarboxy-cyclo-dopa + Betalamic acid <=> 2-Descarboxy-betanidin + H2O
   Betalamic acid + 2-Descarboxy-cyclo-dopa <-> H2O + 2-Descarboxy-betanidin  (system)

81. 3-Methoxytyramine + Betalamic acid <=> 3-Methoxytyramine-betaxanthin + H2O
   Betalamic acid + 3-Methoxytyramine <-> H2O + 3-Methoxytyramine-betaxanthin  (system)

82. 3,4-Dihydroxy-L-phenylalanine + Betalamic acid <=> Dopaxanthin + H2O
   3,4-Dihydroxy-L-phenylalanine + Betalamic acid <-> H2O + Dopaxanthin  (system)

83. L-Tyrosine + Betalamic acid <=> Portulacaxanthin II + H2O
   L-Tyrosine + Betalamic acid <-> H2O + Portulacaxanthin II  (system)

84. 2-Carboxy-2,3-dihydro-5,6-dihydroxyindole + Betalamic acid <=> Betanidin + H2O
   Betalamic acid + 2-Carboxy-2,3-dihydro-5,6-dihydroxyindole <-> H2O + Betanidin  (system)

85. Dopaxanthin quinone <=> Betanidin
   Dopaxanthin quinone <-> Betanidin  (system)

86. cyclo-Dopa 5-O-glucoside + Betalamic acid <=> Betanin + H2O
   Betalamic acid + cyclo-Dopa 5-O-glucoside <-> H2O + Betanin  (system)

87. cyclo-Dopa-glucuronylglucoside + Betalamic acid <=> Amaranthin + H2O
   Betalamic acid + cyclo-Dopa-glucuronylglucoside <-> H2O + Amaranthin  (system)

88. Dopamine quinone <=> 2-Descarboxy-cyclo-dopa
   Dopamine quinone <-> 2-Descarboxy-cyclo-dopa  (system)

89. Trypanothione + Tryparedoxin disulfide <=> Trypanothione disulfide + Tryparedoxin
   Trypanothione + Tryparedoxin disulfide <-> Trypanothione disulfide + Tryparedoxin  (system)

90. Trypanothione + Dehydroascorbate <=> Trypanothione disulfide + Ascorbate
   Trypanothione + Dehydroascorbate <-> Ascorbate + Trypanothione disulfide  (system)

91. Ascorbate + 2 Ferricytochrome c <=> Dehydroascorbate + 2 Ferrocytochrome c + 2 H+, EC 1.3.2.3
   Ascorbate + 2 Ferricytochrome c <-> 2 H+ + Dehydroascorbate + 2 Ferrocytochrome c  (system)

92. Nitroxyl + 2 Ferrocytochrome c + Oxygen + H+ <=> Nitrite + 2 Ferricytochrome c + H2O, EC 1.7.3.6
   H+ + Nitroxyl + 2 Ferrocytochrome c + Oxygen <-> Nitrite + H2O + 2 Ferricytochrome c  (system)

93. 2 Monodehydroascorbate <=> Dehydroascorbate + Ascorbate, EC 1.11.1.11
   2 Monodehydroascorbate <-> Dehydroascorbate + Ascorbate  (system)

94. Ascorbate => L-xylo-Hexulonolactone, EC 1.1.3.8
   Ascorbate -> L-xylo-Hexulonolactone  (system)

95. Aldoifosfamide <=> Isophosphoramide mustard + Acrolein
   Aldoifosfamide <-> Isophosphoramide mustard + Acrolein  (system)

96. Aldophosphamide <=> Phosphoramide mustard + Acrolein
   Aldophosphamide <-> Phosphoramide mustard + Acrolein  (system)

97. 4 4-Hydroxylamino-2,6-dinitrotoluene + Oxygen <=> 2 2,2',6,6'-Tetranitro-4,4'-azoxytoluene + 4 H2O
   4 4-Hydroxylamino-2,6-dinitrotoluene + Oxygen <-> 4 H2O + 2 2,2',6,6'-Tetranitro-4,4'-azoxytoluene  (system)

98. 2 2,3,6-Trihydroxypyridine + 2 Oxygen <=> Blue pigment + 2 Hydrogen peroxide
   2 2,3,6-Trihydroxypyridine + 2 Oxygen <-> Blue pigment + 2 Hydrogen peroxide  (system)

99. 2,6-Dihydroxypseudooxynicotine <=> 2,6-Dihydroxy-N-methylmyosmine + H2O
   2,6-Dihydroxypseudooxynicotine <-> H2O + 2,6-Dihydroxy-N-methylmyosmine  (system)

100. 2-Amino-3-oxo-4-phosphonooxybutyrate => 3-Amino-2-oxopropyl phosphate + CO2, EC 1.1.1.262
   2-Amino-3-oxo-4-phosphonooxybutyrate -> 3-Amino-2-oxopropyl phosphate + CO2  (system)

101. Liquiritigenin + [Reduced NADPH---hemoprotein reductase] + Oxygen => Licodione + [Oxidized NADPH---hemoprotein reductase] + H2O, EC 1.14.14.162
   Liquiritigenin + Oxygen + [Reduced NADPH---hemoprotein reductase] -> Licodione + H2O + [Oxidized NADPH---hemoprotein reductase]  (system)

102. (1S,2R)-Naphthalene 1,2-oxide <=> 2-Naphthol
   (1S,2R)-Naphthalene 1,2-oxide <-> 2-Naphthol  (system)

103. (1R,2S)-Naphthalene 1,2-oxide <=> 2-Naphthol
   (1R,2S)-Naphthalene 1,2-oxide <-> 2-Naphthol  (system)

104. (1S,2R)-Naphthalene 1,2-oxide <=> 1-Naphthol
   (1S,2R)-Naphthalene 1,2-oxide <-> 1-Naphthol  (system)

105. (1R,2S)-Naphthalene 1,2-oxide <=> 1-Naphthol
   (1R,2S)-Naphthalene 1,2-oxide <-> 1-Naphthol  (system)

106. 2-Aminomalonate semialdehyde => Aminoacetaldehyde + CO2, EC 1.1.1.276, 1.1.1.387
   2-Aminomalonate semialdehyde -> Aminoacetaldehyde + CO2  (system)

107. Tetrangomycin <=> Tetrangulol + H2O
   Tetrangomycin <-> H2O + Tetrangulol  (system)

108. 5-Hydroxyisourate + H+ + H2O => (S)-Allantoin + CO2
   H+ + 5-Hydroxyisourate + H2O -> (S)-Allantoin + CO2  (system)

109. 5-Hydroxyisourate + H+ + H2O => (R)(-)-Allantoin + CO2
   H+ + 5-Hydroxyisourate + H2O -> (R)(-)-Allantoin + CO2  (system)

110. Deacetylisoipecoside <=> Demethylisoalangiside
   Deacetylisoipecoside <-> Demethylisoalangiside  (system)

111. Deacetylipecoside <=> Demethylalangiside
   Deacetylipecoside <-> Demethylalangiside  (system)

112. Strictosidine aglycone <=> Dialdehyde
   Strictosidine aglycone <-> Dialdehyde  (system)

113. Dialdehyde + H+ <=> 4,21-Dehydrocorynantheine aldehyde + H2O
   H+ + Dialdehyde <-> H2O + 4,21-Dehydrocorynantheine aldehyde  (system)

114. 4,21-Dehydrocorynantheine aldehyde <=> 4,21-Dehydrogeissoschizine
   4,21-Dehydrocorynantheine aldehyde <-> 4,21-Dehydrogeissoschizine  (system)

115. 4,21-Dehydrogeissoschizine <=> Cathenamine
   4,21-Dehydrogeissoschizine <-> Cathenamine  (system)

116. 16-Epivellosimine <=> Vellosimine
   16-Epivellosimine <-> Vellosimine  (system)

117. 2-Succinylbenzoyl-CoA <=> Spirodilactone + CoA
   2-Succinylbenzoyl-CoA <-> CoA + Spirodilactone  (system)

118. 6-Hydroxyhexan-6-olide <=> Adipate semialdehyde
   6-Hydroxyhexan-6-olide <-> Adipate semialdehyde  (system)

119. 2,5-Diaminopyrimidine nucleoside triphosphate => 2,5-Diamino-6-(5'-triphosphoryl-3',4'-trihydroxy-2'-oxopentyl)-amino-4-oxopyrimidine, EC 3.5.4.16
   2,5-Diaminopyrimidine nucleoside triphosphate -> 2,5-Diamino-6-(5'-triphosphoryl-3',4'-trihydroxy-2'-oxopentyl)-amino-4-oxopyrimidine  (system)

120. 7,8-Dihydroneopterin 3'-triphosphate + H2O <=> 2,5-Diamino-6-(5'-triphosphoryl-3',4'-trihydroxy-2'-oxopentyl)-amino-4-oxopyrimidine, EC 3.5.4.16
   H2O + 7,8-Dihydroneopterin 3'-triphosphate <-> 2,5-Diamino-6-(5'-triphosphoryl-3',4'-trihydroxy-2'-oxopentyl)-amino-4-oxopyrimidine  (system)

121. Bathorhodopsin <=> Lumirhodopsin
   Bathorhodopsin <-> Lumirhodopsin  (system)

122. Lumirhodopsin <=> Metarhodopsin
   Lumirhodopsin <-> Metarhodopsin  (system)

123. 7-O-Acetylsalutaridinol <=> Thebaine + Acetate, EC 4.2.99.24
   7-O-Acetylsalutaridinol <-> Acetate + Thebaine  (system)

124. 6-Hydroxyprotopine <=> Dihydrosanguinarine + 2 H2O
   6-Hydroxyprotopine <-> 2 H2O + Dihydrosanguinarine  (system)

125. 1,6,6-Trimethyl-2,7-dioxabicyclo[3.2.2]nonan-3-one <=> 4,5-Dihydro-5,5-dimethyl-4-(3-oxobutyl)furan-2(3H)-one
   1,6,6-Trimethyl-2,7-dioxabicyclo[3.2.2]nonan-3-one <-> 4,5-Dihydro-5,5-dimethyl-4-(3-oxobutyl)furan-2(3H)-one  (system)

126. Xanthurenic acid + H2O <=> 4-(2-Amino-3-hydroxyphenyl)-2,4-dioxobutanoate, EC 2.6.1.63, 2.6.1.7
   Xanthurenic acid + H2O <-> 4-(2-Amino-3-hydroxyphenyl)-2,4-dioxobutanoate  (system)

127. Aminoacetone + CO2 => L-2-Amino-3-oxobutanoic acid, EC 1.1.1.381
   CO2 + Aminoacetone -> L-2-Amino-3-oxobutanoic acid  (system)

128. L-Dopachrome => 5,6-Dihydroxyindole + CO2
   L-Dopachrome -> CO2 + 5,6-Dihydroxyindole  (system)

129. L-Dopachrome + 3,4-Dihydroxy-L-phenylalanine <=> 2-Carboxy-2,3-dihydro-5,6-dihydroxyindole + Dopaquinone
   3,4-Dihydroxy-L-phenylalanine + L-Dopachrome <-> 2-Carboxy-2,3-dihydro-5,6-dihydroxyindole + Dopaquinone  (system)

130. Dopaquinone <=> 2-Carboxy-2,3-dihydro-5,6-dihydroxyindole
   Dopaquinone <-> 2-Carboxy-2,3-dihydro-5,6-dihydroxyindole  (system)

131. 4-(2-Aminophenyl)-2,4-dioxobutanoate <=> 4-Hydroxy-2-quinolinecarboxylic acid + H2O, EC 2.6.1.63, 2.6.1.7
   4-(2-Aminophenyl)-2,4-dioxobutanoate <-> H2O + 4-Hydroxy-2-quinolinecarboxylic acid  (system)

132. Hydroxymethylbilane <=> Uroporphyrinogen I + H2O
   Hydroxymethylbilane <-> H2O + Uroporphyrinogen I  (system)

133. (S)-2,3,4,5-Tetrahydropyridine-2-carboxylate + H2O <=> L-2-Aminoadipate 6-semialdehyde, EC 1.2.1.31, 1.4.1.18
   (S)-2,3,4,5-Tetrahydropyridine-2-carboxylate + H2O <-> L-2-Aminoadipate 6-semialdehyde  (system)

134. 4-Methyl-2-oxopentanoate + CO2 => (2S)-2-Isopropyl-3-oxosuccinate, EC 1.1.1.85
   4-Methyl-2-oxopentanoate + CO2 -> (2S)-2-Isopropyl-3-oxosuccinate  (system)

Genes: XP_012049487, XP_012049488